A KEGG organism pathway
Organism: Undibacterium sp. YM2 (Prokaryotes > Bacteria > Betaproteobacteria > Undibacterium)
Derived from the reference map by orthology, which does not show that the pathway is active here.
Only part of this genome's gene assignments is listed here.

Genes:
icd (UNDYM_1808): isocitrate dehydrogenase [K00031; EC 1.1.1.42]
hmgcL (UNDYM_5354): hydroxymethylglutaryl-CoA lyase [K01640; EC 4.1.3.4]
fadD (UNDYM_3480): long-chain-fatty-acid-CoA ligase [K01897; EC 6.2.1.3]
sodB (UNDYM_1533): superoxide dismutase, Fe-Mn family [K04564; EC 1.15.1.1]
sodB (UNDYM_5098): superoxide dismutase, Fe-Mn family [K04564; EC 1.15.1.1]

The pathway described above: Peroxisome - Undibacterium sp. YM2
KEGG pathway uny04146
Class: Cellular Processes > Transport and catabolism
